Cell wall biosynthesis in Campylobacter lari RM2100
Subsystem of AGORA 1.03 Campylobacter lari RM2100, a genome-scale metabolic model of Campylobacter lari RM2100. It holds 24 reactions and 19 genes.

- CMP + 2 H+ + Plasmenylethanolamine ⇌ 1-Alkenyl-2-acylglycerol + CDP-ethanolamine(1-) in the cytosol. R07384, encoded by g.726.peg.300.
- N-Acetyl-beta-D-mannosaminyl-1,4-N-acetyl-D- glucosaminyldiphosphoundecaprenol + 45 CDPglycerol ⇌ 45 CMP + 45 H+ + Prenol-45n teichoic acid in the cytosol. CDP-glycerol polyglycerophosphate glycerophosphotransferase, encoded by unknown gene and g.726.peg.375.
- Ethanolamine → acetaldehyde + Ammonium in the cytosol. Ethanolamine ammonia-lyase (EC 4.3.1.7), encoded by g.726.peg.958 or g.726.peg.613.
- Acetyl-CoA + D-Glucosamine 1-phosphate → N-Acetyl-D-glucosamine 1-phosphate + CoA + H+ in the cytosol. glucosamine-1-phosphate N-acetyltransferase (EC 2.3.1.157, 2.3.1.4), encoded by 306263.1.peg.248.
- ATP + Ammonium + Undecaprenyl-diphospho-N-acetylmuramoyl-(N-acetylglucosamine)-L-alanyl-D-glutamyl-L-lysyl-D-alanyl-D-alanine → ADP + H+ + phosphate + Undecaprenyl-diphospho-N-acetylmuramoyl-(N-acetylglucosamine)-L-alanyl-D-glutaminyl-L-lysyl-D-alanyl-D-alanine in the cytosol. glutamine synthetase (uaaAgld) (EC 6.3.1.2), encoded by g.726.peg.1233.
- Glycerol 3-phosphate + fa6coa,Iso-C16:0 CoA Isohexadecanoyl-CoA ⇌ 1-hexadecanoyl-sn-glycerol 3-phosphate + CoA in the cytosol. Hexadecanoyl(palmitoyl)-glycerol-3-phosphate O-acyltransferase, encoded by g.726.peg.74 and g.726.peg.79.
- D-Glucosamine 1-phosphate ⇌ D-Glucosamine 6-phosphate in the cytosol. phosphoglucosamine mutase (EC 5.4.2.10), encoded by 306263.1.peg.1396 or 306263.1.peg.517.
- Glycerol 3-phosphate + Stearoyl-CoA (n-C18:0CoA) → 1-octadecanoyl-sn-glycerol 3-phosphate + CoA in the cytosol. Stearoyl-glycerol-3-phosphate O-acyltransferase, encoded by g.726.peg.74 and g.726.peg.79.
- Glycerol 3-phosphate + Tetradecanoyl-CoA (n-C14:0CoA) ⇌ 1-tetradecanoyl-sn-glycerol 3-phosphate + CoA in the cytosol. Tetradecanoyl-CoA(myristoyl)-glycerol-3-phosphate O-acyltransferase, encoded by g.726.peg.79 and g.726.peg.74.
- dTDP-4-dehydro-6-deoxy-alpha-D-glucose(2-) → dTDP-4-dehydro-6-deoxy-L-mannose(2-) in the cytosol. DTDP-4-Dehydrorhamnose 3, 5-Epimerase (EC 5.1.3.13), encoded by unknown gene.
- H+ + NADPH + UDP-N-acetyl-3-O-(1-carboxyvinyl)-D-glucosamine → NADP+ + UDP-N-acetylmuramate in the cytosol. UDP-N-acetylenolpyruvoylglucosamine reductase (EC 1.3.1.98), encoded by g.726.peg.808.
- L-alanine + ATP + UDP-N-acetylmuramate → ADP + H+ + phosphate + UDP-N-acetylmuramoyl-L-alanine in the cytosol. UDP-N-acetylmuramoyl-L-alanine synthetase (EC 6.3.2.8), encoded by g.726.peg.363.
- ATP + D-Glutamate + UDP-N-acetylmuramoyl-L-alanine → ADP + H+ + phosphate + UDP-N-acetylmuramoyl-L-alanyl-D-glutamate in the cytosol. UDP-N-acetylmuramoyl-L-alanyl-D-glutamate synthetase (EC 6.3.2.9), encoded by g.726.peg.135.
- meso-2,6-Diaminoheptanedioate + ATP + UDP-N-acetylmuramoyl-L-alanyl-D-glutamate → ADP + H+ + phosphate + UDP-N-acetylmuramoyl-L-alanyl-D-gamma-glutamyl-meso-2,6-diaminopimelate in the cytosol. UDP-N-acetylmuramoyl-L-alanyl-D-glutamyl-meso-2,6-diaminopimelate synthetase (EC 6.3.2.13), encoded by g.726.peg.993.
- D-Alanyl-D-alanine + ATP + UDP-N-acetylmuramoyl-L-alanyl-D-gamma-glutamyl-meso-2,6-diaminopimelate → ADP + H+ + phosphate + UDP-N-acetylmuramoyl-L-alanyl-D-glutamyl-meso-2,6-diaminopimeloyl-D-alanyl-D-alanine in the cytosol. UDP-N-acetylmuramoyl-L-alanyl-D-glutamyl-meso-2,6-diaminopimeloyl-D-alanyl-D-alanine synthetase (EC 6.3.2.10), encoded by g.726.peg.1539.
- Undecaprenyl phosphate + UDP-N-acetylmuramoyl-L-alanyl-D-glutamyl-meso-2,6-diaminopimeloyl-D-alanyl-D-alanine → Undecaprenyl-diphospho-N-acetylmuramoyl-L-alanyl-D-glutamyl-meso-2,6-diaminopimeloyl-D-alanyl-D-alanine + UMP in the cytosol. phospho-N-acetylmuramoyl-pentapeptide-transferase (meso-2,6-diaminopimelate) (EC 2.7.8.13), encoded by g.726.peg.300.
- UDP-N-acetyl-alpha-D-glucosamine(2-) + Undecaprenyl-diphospho-N-acetylmuramoyl-L-alanyl-D-glutamyl-meso-2,6-diaminopimeloyl-D-alanyl-D-alanine → H+ + Undecaprenyl-diphospho-N-acetylmuramoyl-(N-acetylglucosamine)-L-ala-D-glu-meso-2,6-diaminopimeloyl-D-ala-D-ala + UDP in the cytosol. UDP-N-acetylglucosamine-N-acetylmuramyl-(pentapeptide)pyrophosphoryl-undecaprenol N-acetylglucosamine transferase (EC 2.4.1.227), encoded by g.726.peg.1046.
- ATP + Ammonium + Undecaprenyl-diphospho-N-acetylmuramoyl-(N-acetylglucosamine)-L-ala-D-glu-meso-2,6-diaminopimeloyl-D-ala-D-ala → ADP + H+ + phosphate + Undecaprenyl-diphospho-N-acetylmuramoyl-(N-acetylglucosamine)-L-alanyl-D-glutaminyl-meso-2,6-diaminopimeloyl-D-alanyl-D-alanine in the cytosol. glutamine synthetase (uaagmda) (EC 6.3.1.2), encoded by g.726.peg.1233.
- Peptidoglycan polymer (n-1 subunits) + H+ + Undecaprenyl-diphospho-N-acetylmuramoyl-(N-acetylglucosamine)-L-ala-D-glu-meso-2,6-diaminopimeloyl-D-ala-D-ala → Peptidoglycan polymer (n subunits) + CO2 + Undecaprenyl diphosphate in the cytosol. Peptidoglycan subunit synthesis, encoded by g.726.peg.490.
- H2O + Undecaprenyl diphosphate → H+ + phosphate + Undecaprenyl phosphate in the cytosol. undecaprenyl-diphosphatase, encoded by g.726.peg.511.
- UDP-N-acetylmuramoyl-L-alanyl-gamma-D-glutamyl-L-lysyl-D-alanyl-D-alanine + Undecaprenyl phosphate → Undecaprenyl-diphospho-N-acetylmuramoyl-L-alanyl-gamma-D-glutamyl-L-lysyl-D-alanyl-D-alanine + UMP in the cytosol. phospho-N-acetylmuramoyl-pentapeptide-transferase (gamma-glutamate) (EC 2.7.8.13), encoded by g.726.peg.300.
- Undecaprenyl-diphospho-N-acetylmuramoyl-L-alanyl-gamma-D-glutamyl-L-lysyl-D-alanyl-D-alanine + UDP-N-acetyl-alpha-D-glucosamine(2-) → H+ + Undecaprenyl-diphospho-N-acetylmuramoyl-(N-acetylglucosamine)-L-alanyl-gamma-D-glutamyl-L-lysyl-D-alanyl-D-alanine + UDP in the cytosol. UDP-N-acetylglucosamine-N-acetylmuramyl-(pentapeptide)pyrophosphoryl-undecaprenol N-acetylglucosamine transferase (EC 2.4.1.227), encoded by g.726.peg.1046.
- ATP + Ammonium + Undecaprenyl-diphospho-N-acetylmuramoyl-(N-acetylglucosamine)-L-alanyl-gamma-D-glutamyl-L-lysyl-D-alanyl-D-alanine → ADP + H+ + phosphate + Undecaprenyl-diphospho-N-acetylmuramoyl-(N-acetylglucosamine)-L-alanyl-D-isoglutaminyl-L-lysyl-D-alanyl-D-alanine in the cytosol. glutamine synthetase (uaaGgla) (EC 6.3.1.2, 6.3.5.-), encoded by g.726.peg.1233.
- Farnesyl diphosphate + 8 Isopentenyl diphosphate → 8 Diphosphate + Undecaprenyl diphosphate in the cytosol. Undecaprenyl diphosphate synthase (EC 2.5.1, 2.5.1.31, 2.5.1.), encoded by g.726.peg.1355.